Reactions with no subsystem in Anaerotruncus sp. G3(2012) (part 3 of 12)
Subsystem of communityA_1235835_3_modelXA_1156417_3_model (LuisSoares/MMinte), a genome-scale metabolic model of Anaerotruncus sp. G3(2012). It holds 1924 reactions and 1400 genes.

- H2O + Formamidopyrimidine nucleoside triphosphate <-> Formate + H + 2 5 Diaminopyrimidine nucleoside triphosphate in the cytosol_0. formamidopyrimidine nucleoside triphosphate amidohydrolase, encoded by (fig|1235835.3.peg.561) or RefSeq.1235835.3.ASTA01000014.CDS.61832.63523.fwd.
- H2O + 4 Carboxy 2 hydroxymuconate semialdehyde <-> Formate + H + 4 Methylene 2 oxoglutarate in the cytosol_0. R04488, encoded by fig|1235835.3.peg.3345.
- 2 5 Diaminopyrimidine nucleoside triphosphate <-> 2 5 Diamino 6 5 triphosphoryl 3 4 trihydroxy 2 oxopentyl amino 4 oxopyrimidine in the cytosol_0. 2 5 Diaminopyrimidine nucleoside triphosphate mutase, encoded by (fig|1235835.3.peg.561) or RefSeq.1235835.3.ASTA01000014.CDS.61832.63523.fwd.
- 2 5 Diamino 6 5 triphosphoryl 3 4 trihydroxy 2 oxopentyl amino 4 oxopyrimidine -> H2O + 7 8 Dihydroneopterin 3 triphosphate in the cytosol_0. 2 Amino 4 hydroxy 6 erythro 1 2 3 trihydroxypropyl dihydropteridine triphosphate hydrolase, encoded by (fig|1235835.3.peg.561) or RefSeq.1235835.3.ASTA01000014.CDS.61832.63523.fwd.
- NADP + CoA + GSH <-> NADPH + CoA glutathione in the cytosol_0. CoA glutathione NADP oxidoreductase disulfide forming, encoded by (fig|1235835.3.peg.2454) or (fig|1235835.3.peg.1415).
- 2 GSH + H2S2O3 <-> H + Sulfite + Oxidized glutathione + H2S in the cytosol_0. Thiosulfate thiol sulfurtransferase, encoded by (fig|1235835.3.peg.2521) or (fig|1235835.3.peg.787) or RefSeq.1235835.3.ASTA01000016.CDS.131539.132699.fwd.
- H2S + O Acetyl L serine -> Acetate + L Cysteine in the cytosol_0. O3 acetyl L serine hydrogen sulfide 2 amino 2 carboxyethyltransferase, encoded by fig|1235835.3.peg.1530.
- CTP + L Cysteine + 4 phosphopantothenate -> PPi + CMP + 2 H + R 4 Phosphopantothenoyl L cysteine in the cytosol_0. 4 Phosphopantothenate L cysteine ligase, encoded by fig|1235835.3.peg.1181.
- H + R 4 Phosphopantothenoyl L cysteine -> CO2 + Phosphopantetheine in the cytosol_0. N R 4 Phosphopantothenoyl L cysteine carboxy lyase, encoded by (fig|1235835.3.peg.1181) and (fig|1235835.3.peg.1181).
- ATP + Phosphopantetheine <-> PPi + Dephospho CoA in the cytosol_0. ATP pantetheine 4 phosphate adenylyltransferase, encoded by (fig|1235835.3.peg.187) or ((fig|1235835.3.peg.278) or RefSeq.1235835.3.ASTA01000006.CDS.43835.44614.rev).
- ATP + Dephospho CoA -> ADP + CoA + H in the cytosol_0. ATP dephospho CoA 3 phosphotransferase, encoded by RefSeq.1235835.3.ASTA01000004.CDS.10408.11196.fwd or (fig|1235835.3.peg.168).
- ATP + L Cysteine + 4 phosphopantothenate -> PPi + AMP + 2 H + R 4 Phosphopantothenoyl L cysteine in the cytosol_0. 4 Phosphopantothenate L cysteine ligase, encoded by fig|1235835.3.peg.1181.
- H2O + L Cysteine -> NH3 + Pyruvate + H + H2S in the cytosol_0. L Cysteine hydrogen sulfide lyase deaminating pyruvate forming, encoded by fig|1235835.3.peg.1412.
- H2O + NADP + Lysopine <-> NADPH + Pyruvate + L Lysine + H in the cytosol_0. N2 D 1 carboxylethyl L lysine NADP oxidoreductase L lysine forming, encoded by RefSeq.1235835.3.ASTA01000075.CDS.18855.19688.rev or (fig|1235835.3.peg.2753).
- L Lysine + H -> CO2 + Cadaverine in the cytosol_0. L lysine carboxy lyase cadaverine forming, encoded by fig|1235835.3.peg.1971.
- H2O + Biocytin <-> L Lysine + BIOT in the cytosol_0. N6 D Biotinyl L lysine amidohydrolase, encoded by fig|1235835.3.peg.517.
- H2O + Biotin amide <-> NH3 + BIOT in the cytosol_0. Biotin amide amidohydrolase, encoded by fig|1235835.3.peg.517.
- H2S + O Succinyl L homoserine -> Succinate + Homocysteine in the cytosol_0. O4 succinyl L homoserine hydrogen sulfide S 3 amino 3 carboxypropyltransferase, encoded by fig|1235835.3.peg.3109.
- H2S + O Acetyl L homoserine -> Acetate + Homocysteine in the cytosol_0. O acetyl L homoserine hydrogen sulfide S 3 amino 3 carboxypropyltransferase, encoded by fig|1235835.3.peg.3109.
- D fructose 1 phosphate <-> Glycerone phosphate + D Glyceraldehyde in the cytosol_0. D Fructose 1 phosphate D glyceraldehyde 3 phosphate lyase, encoded by (fig|1235835.3.peg.2215) or (fig|1235835.3.peg.317).
- NAD + Glycerol 3 phosphate <-> NADH + H + Glycerone phosphate in the cytosol_0. sn Glycerol 3 phosphate NAD 2 oxidoreductase, encoded by (fig|1235835.3.peg.2552) or (fig|1235835.3.peg.2552).
- Glycerone phosphate + Acyl CoA <-> CoA + Acylglycerone phosphate in the cytosol_0. Acyl CoA glycerone phosphate O acyltransferase, encoded by (fig|1235835.3.peg.2347) or RefSeq.1235835.3.ASTA01000061.CDS.3093.4022.fwd.
- NAD + Glycerol <-> NADH + H + D Glyceraldehyde in the cytosol_0. Glycerol NAD oxidoreductase, encoded by (fig|1235835.3.peg.2758) or (fig|1235835.3.peg.213).
- D fructose 6 phosphate + Glyceraldehyde3 phosphate <-> D Xylulose5 phosphate + D Erythrose4 phosphate in the cytosol_0. D Fructose 6 phosphate D glyceraldehyde 3 phosphate glycolaldehyde transferase, encoded by ((fig|1235835.3.peg.1137) or (fig|1235835.3.peg.1120)) or ((fig|1235835.3.peg.1119) or (fig|1235835.3.peg.1136)).
- ATP + D Lyxulose <-> ADP + H + D Xylulose5 phosphate in the cytosol_0. ATP D xylulose 5 phosphotransferase, encoded by (fig|1235835.3.peg.1129) or (fig|1235835.3.peg.1782) or (fig|1235835.3.peg.2936).
- L ribulose 5 phosphate <-> D Xylulose5 phosphate in the cytosol_0. L ribulose 5 phosphate 4 epimerase, encoded by RefSeq.1235835.3.ASTA01000037.CDS.24424.25644.rev or (fig|1235835.3.peg.1834).
- D Ribulose5 phosphate <-> D Xylulose5 phosphate in the cytosol_0. D Ribulose 5 phosphate 3 epimerase, encoded by (RefSeq.1235835.3.ASTA01000014.CDS.64383.65051.fwd or (fig|1235835.3.peg.562)) or ((fig|1235835.3.peg.917) or RefSeq.1235835.3.ASTA01000018.CDS.22714.23268.rev or (fig|1235835.3.peg.268) or RefSeq.1235835.3.ASTA01000006.CDS.32593.33171.rev).
- Glyceraldehyde3 phosphate + Sedoheptulose7 phosphate <-> ribose 5 phosphate + D Xylulose5 phosphate in the cytosol_0. Sedoheptulose 7 phosphate D glyceraldehyde 3 phosphate glycolaldehyde transferase, encoded by ((fig|1235835.3.peg.1137) or (fig|1235835.3.peg.1120)) or ((fig|1235835.3.peg.1119) or (fig|1235835.3.peg.1136)).
- ribose 5 phosphate <-> D Ribulose5 phosphate in the cytosol_0. D ribose 5 phosphate aldose ketose isomerase, encoded by fig|1235835.3.peg.3294.
- ATP + D Ribulose <-> ADP + H + D Ribulose5 phosphate in the cytosol_0. ATP D ribulose 5 phosphotransferase, encoded by fig|1235835.3.peg.1127.
- L Glutamine + Glyceraldehyde3 phosphate + D Ribulose5 phosphate -> 3 H2O + Phosphate + Pyridoxal phosphate + L Glutamate + H in the cytosol_0. Pyridoxal 5 phosphate synthase, encoded by unknown gene.
- ATP + Pyridoxal <-> ADP + Pyridoxal phosphate + H in the cytosol_0. ATP pyridoxal 5 phosphotransferase, encoded by (fig|1235835.3.peg.3269) or ((fig|1235835.3.peg.29) or RefSeq.1235835.3.ASTA01000001.CDS.26640.27542.fwd).
- ATP + ribose 5 phosphate <-> AMP + H + PRPP in the cytosol_0. ATP D ribose 5 phosphate diphosphotransferase, encoded by fig|1235835.3.peg.3339.
- H2O + L Glutamine + PRPP -> PPi + L Glutamate + H + 5 Phosphoribosylamine in the cytosol_0. 5 phosphoribosylamine diphosphate phospho alpha D ribosyltransferase glutamate amidating, encoded by RefSeq.1235835.3.ASTA01000031.CDS.121137.122588.fwd or (fig|1235835.3.peg.1506).
- H + PRPP + Quinolinate -> CO2 + PPi + Nicotinate ribonucleotide in the cytosol_0. Nicotinate nucleotide pyrophosphate phosphoribosyltransferase carboxylating, encoded by RefSeq.1235835.3.ASTA01000082.CDS.5751.6326.fwd or (fig|1235835.3.peg.2917).
- ATP + Nicotinate ribonucleotide <-> PPi + Deamido NAD in the cytosol_0. ATP nicotinamide nucleotide adenylyltransferase, encoded by (fig|1235835.3.peg.1610) or ((fig|1235835.3.peg.2517) or (fig|1235835.3.peg.1818)) or (fig|1235835.3.peg.1610).
- H2O + ATP + L Glutamine + Deamido NAD -> NAD + PPi + AMP + L Glutamate + 2 H in the cytosol_0. Deamido NAD L glutamine amido ligase AMP forming, encoded by (fig|1235835.3.peg.2435) or RefSeq.1235835.3.ASTA01000037.CDS.44775.48491.fwd.
- ATP + NH3 + Deamido NAD -> NAD + PPi + AMP + 2 H in the cytosol_0. deamido NAD ammonia ligase AMP forming, encoded by (fig|1235835.3.peg.2435) or RefSeq.1235835.3.ASTA01000037.CDS.44775.48491.fwd.
- PRPP + 5 FU <-> PPi + 5 Fluorouridine monophosphate in the cytosol_0. 5 fluorouridine monophosphate diphosphate phospho alpha D ribosyl transferase, encoded by RefSeq.1235835.3.ASTA01000031.CDS.121137.122588.fwd or (fig|1235835.3.peg.1506).
- ADP + ribose 5 phosphate <-> Phosphate + ADPribose in the cytosol_0. ADP D ribose 5 phosphate adenylyltransferase, encoded by RefSeq.1235835.3.ASTA01000075.CDS.30490.30879.fwd or (fig|1235835.3.peg.2764).
- H2O + ADPribose -> AMP + 2 H + ribose 5 phosphate in the cytosol_0. ADP ribose ribophosphohydrolase, encoded by fig|1235835.3.peg.3102.
- H2O + NAD + D Erythrose4 phosphate -> NADH + 2 H + 4 Phosphoerythronate in the cytosol_0. D erythrose 4 phosphate NAD oxidoreductase, encoded by fig|1235835.3.peg.1146.
- H2O + Thiamin triphosphate <-> Phosphate + TPP + H in the cytosol_0. Thiamin triphosphate phosphohydrolase, encoded by RefSeq_._1235835_._3_._ASTA01000004_._CDS_._78452_._78778_._fwd.
- 2 Oxobutyrate + 2 Hydroxyethyl ThPP <-> TPP + 2 Aceto 2 hydroxybutanoate in the cytosol_0. S 2 Aceto 2 hydroxybutanoate pyruvate lyase carboxylating, encoded by (fig|1235835.3.peg.1045) and (fig|1235835.3.peg.1046).
- 2 Diisoheptadecanoylphosphatidylglycerol <-> Glycerol + Isoheptadecanoylcardiolipin B subtilis in the cytosol_0. isoheptadecanoyl cardiolipin synthase, encoded by fig|1235835.3.peg.2159.
- 2 Phosphatidylglycerol ditetradecanoyl <-> Glycerol + Myristoylcardiolipin B subtilis in the cytosol_0. myristoyl cardiolipin synthase, encoded by fig|1235835.3.peg.2159.
- 2 Diisohexadecanoylphosphatidylglycerol <-> Glycerol + Isohexadecanoylcardiolipin B subtilis in the cytosol_0. isohexadecanoyl cardiolipin synthase, encoded by fig|1235835.3.peg.2159.
- 2 Diisopentadecanoylphosphatidylglycerol <-> Glycerol + Isopentadecanoylcardiolipin B subtilis in the cytosol_0. isopentadecanoyl cardiolipin synthase, encoded by fig|1235835.3.peg.2159.
- 2 Phosphatidylglycerol dihexadecanoyl <-> Glycerol + Palmitoylcardiolipin B subtilis in the cytosol_0. palmitoyl cardiolipin synthase, encoded by fig|1235835.3.peg.2159.
- ATP + Glycerol <-> ADP + H + Glycerol 3 phosphate in the cytosol_0. ATP glycerol 3 phosphotransferase, encoded by (fig|1235835.3.peg.2167) or RefSeq.1235835.3.ASTA01000051.CDS.24046.25533.rev.
- Glycerol 3 phosphate + CDP 1 2 diisopentadecanoylglycerol <-> CMP + Diisopentadecanoylphosphatidylglycerophosphate in the cytosol_0. isopentadecanoyl CDPdiacylglycerol sn glycerol 3 phosphate 3 phosphatidyltransferase, encoded by fig|1235835.3.peg.1554.
- H2O + Diisopentadecanoylphosphatidylglycerophosphate -> Phosphate + H + Diisopentadecanoylphosphatidylglycerol in the cytosol_0. isopentadecanoyl Phosphatidylglycerophosphate phosphohydrolase, encoded by fig|1235835.3.peg.2506.
- H2O + 2 dodecanoyl sn glycerol 3 phosphate <-> 2 H + Glycerol 3 phosphate + ddca in the cytosol_0. Lysophospholipase L2 2 acylglycerophosphotidate n C12 0, encoded by fig|1235835.3.peg.1937.
- H2O + 1 dodecanoyl sn glycerol 3 phosphate <-> H + Glycerol 3 phosphate + ddca in the cytosol_0. Lysophospholipase L1 2 acylglycerophosphotidate n C12 0 periplasm, encoded by fig|1235835.3.peg.1937.
- H2O + 2 octadec 11 enoyl sn glycerol 3 phosphate <-> 2 H + Glycerol 3 phosphate + octadecenoate in the cytosol_0. Lysophospholipase L2 2 acylglycerophosphotidate n C18 1, encoded by fig|1235835.3.peg.1937.
- H2O + 1 octadec 11 enoyl sn glycerol 3 phosphate <-> 2 H + Glycerol 3 phosphate + octadecenoate in the cytosol_0. Lysophospholipase L1 2 acylglycerophosphotidate n C18 1 periplasm, encoded by fig|1235835.3.peg.1937.
- Glycerol 3 phosphate + CDP 1 2 dianteisopentadecanoylglycerol <-> CMP + Dianteisopentadecanoylphosphatidylglycerophosphate in the cytosol_0. anteisopentadecanoyl CDPdiacylglycerol sn glycerol 3 phosphate 3 phosphatidyltransferase, encoded by fig|1235835.3.peg.1554.
- H2O + Dianteisopentadecanoylphosphatidylglycerophosphate -> Phosphate + H + Dianteisopentadecanoylphosphatidylglycerol in the cytosol_0. anteisopentadecanoyl Phosphatidylglycerophosphate phosphohydrolase, encoded by fig|1235835.3.peg.2506.
- 2 Dianteisopentadecanoylphosphatidylglycerol <-> Glycerol + Anteisopentadecanoylcardiolipin B subtilis in the cytosol_0. anteisopentadecanoyl cardiolipin synthase, encoded by fig|1235835.3.peg.2159.
- 2 Diisotetradecanoylphosphatidylglycerol <-> Glycerol + Isotetradecanoylcardiolipin B subtilis in the cytosol_0. isotetradecanoyl cardiolipin synthase, encoded by fig|1235835.3.peg.2159.
- H2O + 1 hexadecanoyl sn glycerol 3 phosphate <-> 2 H + Glycerol 3 phosphate + Palmitate in the cytosol_0. Lysophospholipase L1 2 acylglycerophosphotidate n C16 0 periplasm, encoded by fig|1235835.3.peg.1937.
- Glycerol 3 phosphate + CDP 1 2 dihexadecanoylglycerol <-> CMP + Phosphatidylglycerophosphate dihexadecanoyl in the cytosol_0. Phosphatidylglycerol synthase n C16 0, encoded by fig|1235835.3.peg.1554.
- H2O + Phosphatidylglycerophosphate dihexadecanoyl -> Phosphate + H + Phosphatidylglycerol dihexadecanoyl in the cytosol_0. phosphatidylglycerol phosphate phosphatase periplasm n C16 0, encoded by fig|1235835.3.peg.2506.
- Glycerol 3 phosphate + CDP 1 2 dioctadec 11 enoylglycerol <-> CMP + Phosphatidylglycerophosphate dioctadec 11 enoyl in the cytosol_0. Phosphatidylglycerol synthase n C18 1, encoded by fig|1235835.3.peg.1554.
- H2O + Phosphatidylglycerophosphate dioctadec 11 enoyl -> Phosphate + H + Phosphatidylglycerol dioctadec 11 enoyl in the cytosol_0. phosphatidylglycerol phosphate phosphatase periplasm n C18 1, encoded by fig|1235835.3.peg.2506.
- H2O + 2 octadecanoyl sn glycerol 3 phosphate <-> 2 H + Glycerol 3 phosphate + ocdca in the cytosol_0. Lysophospholipase L2 2 acylglycerophosphotidate n C18 0, encoded by fig|1235835.3.peg.1937.
- H2O + 1 octadecanoyl sn glycerol 3 phosphate <-> H + Glycerol 3 phosphate + ocdca in the cytosol_0. Lysophospholipase L1 2 acylglycerophosphotidate n C18 0 periplasm, encoded by fig|1235835.3.peg.1937.
- Glycerol 3 phosphate + CDP 1 2 diisohexadecanoylglycerol <-> CMP + Diisohexadecanoylphosphatidylglycerophosphate in the cytosol_0. isohexadecanoyl CDPdiacylglycerol sn glycerol 3 phosphate 3 phosphatidyltransferase, encoded by fig|1235835.3.peg.1554.
- H2O + Diisohexadecanoylphosphatidylglycerophosphate -> Phosphate + H + Diisohexadecanoylphosphatidylglycerol in the cytosol_0. isohexadecanoyl Phosphatidylglycerophosphate phosphohydrolase, encoded by fig|1235835.3.peg.2506.
- H2O + 2 hexadec 9 enoyl sn glycerol 3 phosphate <-> 2 H + Glycerol 3 phosphate + hexadecenoate in the cytosol_0. Lysophospholipase L2 2 acylglycerophosphotidate n C16 1, encoded by fig|1235835.3.peg.1937.
- Glycerol 3 phosphate + CDP 1 2 dioctadecanoylglycerol <-> CMP + Phosphatidylglycerophosphate dioctadecanoyl in the cytosol_0. Phosphatidylglycerol synthase n C18 0, encoded by fig|1235835.3.peg.1554.
- H2O + Phosphatidylglycerophosphate dioctadecanoyl -> Phosphate + H + Phosphatidylglycerol dioctadecanoyl in the cytosol_0. phosphatidylglycerol phosphate phosphatase periplasm n C18 0, encoded by fig|1235835.3.peg.2506.
- H2O + 2 hexadecanoyl sn glycerol 3 phosphate <-> 2 H + Glycerol 3 phosphate + Palmitate in the cytosol_0. Lysophospholipase L2 2 acylglycerophosphotidate n C16 0, encoded by fig|1235835.3.peg.1937.
- Glycerol 3 phosphate + CDP 1 2 ditetradec 7 enoylglycerol <-> CMP + Phosphatidylglycerophosphate ditetradec 7 enoyl in the cytosol_0. Phosphatidylglycerol synthase n C14 1, encoded by fig|1235835.3.peg.1554.
- H2O + Phosphatidylglycerophosphate ditetradec 7 enoyl -> Phosphate + H + Phosphatidylglycerol ditetradec 7 enoyl in the cytosol_0. phosphatidylglycerol phosphate phosphatase periplasm n C14 1, encoded by fig|1235835.3.peg.2506.
- CTP + Glycerol 3 phosphate <-> PPi + CDPglycerol in the cytosol_0. CTP sn glycerol 3 phosphate cytidylyltransferase, encoded by RefSeq.1235835.3.ASTA01000075.CDS.30490.30879.fwd or (fig|1235835.3.peg.2764).
- 24 CDPglycerol + Diglucosyl 1 2 diisoheptadecanoylglycerol -> 24 CMP + 24 H + Isoheptadecanoyllipoteichoic acid n24 linked unsubstituted in the cytosol_0. isoheptadecanoyl lipoteichoic acid synthesis n24 linked unsubstituted, encoded by unknown gene.
- 24 UDP N acetylglucosamine + Isoheptadecanoyllipoteichoic acid n24 linked unsubstituted -> 24 UDP + Isoheptadecanoyllipoteichoic acid n24 linked N acetyl D glucosamine in the cytosol_0. isoheptadecanoyl lipoteichoic acid synthesis n24 linked N acetylglucosamine substituted, encoded by unknown gene.
- 24 UDP glucose + Isoheptadecanoyllipoteichoic acid n24 linked unsubstituted -> 24 UDP + Isoheptadecanoyllipoteichoic acid n24 linked glucose substituted in the cytosol_0. isoheptadecanoyl lipoteichoic acid synthesis n24 linked glucose substituted, encoded by unknown gene.
- 24 CDPglycerol + Diglucosyl 1 2 dianteisoheptadecanoylglycerol -> 24 CMP + 24 H + Anteisoheptadecanoyllipoteichoic acid n24 linked unsubstituted in the cytosol_0. anteisoheptadecanoyl lipoteichoic acid synthesis n24 linked unsubstituted, encoded by unknown gene.
- 24 UDP glucose + Anteisoheptadecanoyllipoteichoic acid n24 linked unsubstituted -> 24 UDP + Anteisoheptadecanoyllipoteichoic acid n24 linked glucose substituted in the cytosol_0. anteisoheptadecanoyl lipoteichoic acid synthesis n24 linked glucose substituted, encoded by unknown gene.
- 24 UDP N acetylglucosamine + Anteisoheptadecanoyllipoteichoic acid n24 linked unsubstituted -> 24 UDP + Anteisoheptadecanoyllipoteichoic acid n24 linked N acetyl D glucosamine in the cytosol_0. anteisoheptadecanoyl lipoteichoic acid synthesis n24 linked N acetylglucosamine substituted, encoded by unknown gene.
- 24 CDPglycerol + Diglucosyl 1 2 distearoylglycerol -> 24 CMP + 24 H + Stearoyllipoteichoic acid n24 linked unsubstituted in the cytosol_0. stearoyl lipoteichoic acid synthesis n24 linked unsubstituted, encoded by unknown gene.
- 24 UDP glucose + Stearoyllipoteichoic acid n24 linked unsubstituted -> 24 UDP + Stearoyllipoteichoic acid n24 linked glucose substituted in the cytosol_0. stearoyl lipoteichoic acid synthesis n24 linked glucose substituted, encoded by unknown gene.
- 24 UDP N acetylglucosamine + Stearoyllipoteichoic acid n24 linked unsubstituted -> 24 UDP + Stearoyllipoteichoic acid n24 linked N acetyl D glucosamine in the cytosol_0. stearoyl lipoteichoic acid synthesis n24 linked N acetylglucosamine substituted, encoded by unknown gene.
- H2O + 2 tetradecanoyl sn glycerol 3 phosphate <-> 2 H + Glycerol 3 phosphate + Myristic acid in the cytosol_0. Lysophospholipase L2 2 acylglycerophosphotidate n C14 0, encoded by fig|1235835.3.peg.1937.
- Glycerol 3 phosphate + CDP 1 2 ditetradecanoylglycerol <-> CMP + Phosphatidylglycerophosphate ditetradecanoyl in the cytosol_0. Phosphatidylglycerol synthase n C14 0, encoded by fig|1235835.3.peg.1554.
- H2O + Phosphatidylglycerophosphate ditetradecanoyl -> Phosphate + H + Phosphatidylglycerol ditetradecanoyl in the cytosol_0. phosphatidylglycerol phosphate phosphatase periplasm n C14 0, encoded by fig|1235835.3.peg.2506.
- Glycerol 3 phosphate + CDP 1 2 diisoheptadecanoylglycerol <-> CMP + Diisoheptadecanoylphosphatidylglycerophosphate in the cytosol_0. isoheptadecanoyl CDPdiacylglycerol sn glycerol 3 phosphate 3 phosphatidyltransferase, encoded by fig|1235835.3.peg.1554.
- H2O + Diisoheptadecanoylphosphatidylglycerophosphate -> Phosphate + H + Diisoheptadecanoylphosphatidylglycerol in the cytosol_0. isoheptadecanoyl Phosphatidylglycerophosphate phosphohydrolase, encoded by fig|1235835.3.peg.2506.
- H2O + 1 hexadec 9 enoyl sn glycerol 3 phosphate <-> 2 H + Glycerol 3 phosphate + hexadecenoate in the cytosol_0. Lysophospholipase L1 2 acylglycerophosphotidate n C16 1 periplasm, encoded by fig|1235835.3.peg.1937.
- Glycerol 3 phosphate + CDP 1 2 diisotetradecanoylglycerol <-> CMP + Diisotetradecanoylphosphatidylglycerophosphate in the cytosol_0. isotetradecanoyl CDPdiacylglycerol sn glycerol 3 phosphate 3 phosphatidyltransferase, encoded by fig|1235835.3.peg.1554.
- H2O + Diisotetradecanoylphosphatidylglycerophosphate -> Phosphate + H + Diisotetradecanoylphosphatidylglycerol in the cytosol_0. isotetradecanoyl Phosphatidylglycerophosphate phosphohydrolase, encoded by fig|1235835.3.peg.2506.
- H2O + 1 tetradecanoyl sn glycerol 3 phosphate <-> H + Glycerol 3 phosphate + Myristic acid in the cytosol_0. Lysophospholipase L1 2 acylglycerophosphotidate n C14 0 periplasm, encoded by fig|1235835.3.peg.1937.
- Glycerol 3 phosphate + CDP 1 2 didodecanoylglycerol <-> CMP + Phosphatidylglycerophosphate didodecanoyl in the cytosol_0. Phosphatidylglycerol synthase n C12 0, encoded by fig|1235835.3.peg.1554.
- H2O + Phosphatidylglycerophosphate didodecanoyl -> Phosphate + H + Phosphatidylglycerol didodecanoyl in the cytosol_0. phosphatidylglycerol phosphate phosphatase periplasm n C14 0, encoded by fig|1235835.3.peg.2506.
- Glycerol 3 phosphate + CDP 1 2 dihexadec 9 enoylglycerol <-> CMP + Phosphatidylglycerophosphate dihexadec 9 enoyl in the cytosol_0. Phosphatidylglycerol synthase n C16 1, encoded by fig|1235835.3.peg.1554.
- H2O + Phosphatidylglycerophosphate dihexadec 9 enoyl -> Phosphate + H + Phosphatidylglycerol dihexadec 9 enoyl in the cytosol_0. phosphatidylglycerol phosphate phosphatase periplasm n C16 1, encoded by fig|1235835.3.peg.2506.
- Glycerol 3 phosphate + fa11coa -> CoA + 1 isoheptadecanoyl sn glycerol 3 phosphate in the cytosol_0. isoheptadecanoyl glycerol 3 phosphate O acyltransferase, encoded by unknown gene.
- fa11coa + 1 isoheptadecanoyl sn glycerol 3 phosphate -> CoA + H + 1 2 diisoheptadecanoyl sn glycerol 3 phosphate in the cytosol_0. isoheptadecanoyl 1 acylglycerol 3 phosphate O acyltransferase, encoded by unknown gene.
- ATP + 1 2 Diisoheptadecanoyl sn glycerol <-> ADP + 1 2 diisoheptadecanoyl sn glycerol 3 phosphate in the cytosol_0. isoheptadecanoyl Diacylglycerol kinase, encoded by fig|1235835.3.peg.866.
- CTP + 1 2 diisoheptadecanoyl sn glycerol 3 phosphate <-> PPi + H + CDP 1 2 diisoheptadecanoylglycerol in the cytosol_0. isoheptadecanoyl phosphatidate cytidylyltransferase, encoded by fig|1235835.3.peg.1649.
- L Serine + CDP 1 2 diisoheptadecanoylglycerol -> CMP + 2 H + Diisoheptadecanoylphosphatidylserine in the cytosol_0. isoheptadecanoyl CDPdiacylglycerol serine O phosphatidyltransferase, encoded by unknown gene.
- 2 H + Diisoheptadecanoylphosphatidylserine -> CO2 + Diisoheptadecanoylphosphatidylethanolamine in the cytosol_0. isoheptadecanoyl phosphatidylserine decarboxylase, encoded by unknown gene.
- H2O + 2 Acyl sn glycero 3 phosphoethanolamine tetradecanoyl <-> H + Glycerophosphoethanolamine + Myristic acid in the cytosol_0. Lysophospholipase L2 2 acylglycerophosphoethanolamine n C14 0, encoded by fig|1235835.3.peg.1937.
- H2O + 1 Acyl sn glycero 3 phosphoethanolamine hexadec 9 enoyl <-> H + Glycerophosphoethanolamine + hexadecenoate in the cytosol_0. Lysophospholipase L1 2 acylglycerophosphoethanolamine n C16 1 periplasm, encoded by fig|1235835.3.peg.1937.
- H2O + 2 Acyl sn glycero 3 phosphoethanolamine dodecanoyl <-> H + Glycerophosphoethanolamine + ddca in the cytosol_0. Lysophospholipase L2 2 acylglycerophosphoethanolamine n C12 0, encoded by fig|1235835.3.peg.1937.
- H2O + L 2 Lysophosphatidylethanolamine <-> H + Glycerophosphoethanolamine + octadecenoate in the cytosol_0. Lysophospholipase L1 2 acylglycerophosphoethanolamine n C18 1 periplasm, encoded by fig|1235835.3.peg.1937.
- H2O + 2 Acyl sn glycero 3 phosphoethanolamine n C16 0 <-> H + Palmitate + Glycerophosphoethanolamine in the cytosol_0. Lysophospholipase L2 2 acylglycerophosphoethanolamine n C16 0, encoded by fig|1235835.3.peg.1937.
- H2O + 1 Acyl sn glycero 3 phosphoglycerol hexadecanoyl <-> H + Palmitate + Glycerophosphoglycerol in the cytosol_0. Lysophospholipase L1 2 acylglycerophosphoglycerol n C16 0 periplasm, encoded by fig|1235835.3.peg.1937.
- ATP + CoA + Palmitate -> PPi + AMP + H + Palmitoyl CoA in the cytosol_0. Palmitate CoA ligase AMP forming, encoded by fig|1235835.3.peg.842.
- H2O + 2 Acyl sn glycero 3 phosphoglycerol hexadecanoyl <-> H + Palmitate + Glycerophosphoglycerol in the cytosol_0. Lysophospholipase L2 2 acylglycerophosphoglycerol n C16 0, encoded by fig|1235835.3.peg.1937.
- H2O + 1 Acyl sn glycero 3 phosphoethanolamine hexadecanoyl <-> H + Palmitate + Glycerophosphoethanolamine in the cytosol_0. Lysophospholipase L1 2 acylglycerophosphoethanolamine n C16 0 periplasm, encoded by fig|1235835.3.peg.1937.
- H2O + 2 Acyl sn glycero 3 phosphoethanolamine octadec 11 enoyl <-> H + Glycerophosphoethanolamine + octadecenoate in the cytosol_0. Lysophospholipase L2 2 acylglycerophosphoethanolamine n C18 1, encoded by fig|1235835.3.peg.1937.
- H2O + 2 Acyl sn glycero 3 phosphoethanolamine n C18 0 <-> H + Glycerophosphoethanolamine + ocdca in the cytosol_0. Lysophospholipase L2 2 acylglycerophosphoethanolamine n C18 0, encoded by fig|1235835.3.peg.1937.
- H2O + 1 Acyl sn glycero 3 phosphoethanolamine tetradecanoyl <-> H + Glycerophosphoethanolamine + Myristic acid in the cytosol_0. Lysophospholipase L1 2 acylglycerophosphoethanolamine n C14 0 periplasm, encoded by fig|1235835.3.peg.1937.
- H2O + 1 Acyl sn glycero 3 phosphoethanolamine dodecanoyl <-> H + Glycerophosphoethanolamine + ddca in the cytosol_0. Lysophospholipase L1 2 acylglycerophosphoethanolamine n C12 0 periplasm, encoded by fig|1235835.3.peg.1937.
- H2O + 1 Acyl sn glycero 3 phosphoethanolamine tetradec 7 enoyl <-> H + Glycerophosphoethanolamine + tetradecenoate in the cytosol_0. Lysophospholipase L1 2 acylglycerophosphoethanolamine n C14 1 periplasm, encoded by fig|1235835.3.peg.1937.
- H2O + 2 Acyl sn glycero 3 phosphoethanolamine hexadec 9 enoyl <-> H + Glycerophosphoethanolamine + hexadecenoate in the cytosol_0. Lysophospholipase L2 2 acylglycerophosphoethanolamine n C16 1, encoded by fig|1235835.3.peg.1937.
- H2O + 1 Acyl sn glycero 3 phosphoglycerol hexadec 9 enoyl <-> H + Glycerophosphoglycerol + hexadecenoate in the cytosol_0. Lysophospholipase L1 2 acylglycerophosphoglycerol n C16 1 periplasm, encoded by fig|1235835.3.peg.1937.
- H2O + 2 Acyl sn glycero 3 phosphoglycerol dodecanoyl <-> H + ddca + Glycerophosphoglycerol in the cytosol_0. Lysophospholipase L2 2 acylglycerophosphoglycerol n C12 0, encoded by fig|1235835.3.peg.1937.
- H2O + 1 Acyl sn glycero 3 phosphoglycerol dodecanoyl <-> H + ddca + Glycerophosphoglycerol in the cytosol_0. Lysophospholipase L1 2 acylglycerophosphoglycerol n C12 0 periplasm, encoded by fig|1235835.3.peg.1937.
- H2O + 1 Acyl sn glycero 3 phosphoglycerol octadecanoyl <-> H + ocdca + Glycerophosphoglycerol in the cytosol_0. Lysophospholipase L1 2 acylglycerophosphoglycerol n C18 0 periplasm, encoded by fig|1235835.3.peg.1937.
- H2O + 2 Acyl sn glycero 3 phosphoglycerol octadecanoyl <-> H + ocdca + Glycerophosphoglycerol in the cytosol_0. Lysophospholipase L2 2 acylglycerophosphoglycerol n C18 0, encoded by fig|1235835.3.peg.1937.
- ATP + CoA + ocdca -> PPi + AMP + H + strcoa in the cytosol_0. acyl coenzyme A ligase, encoded by fig|1235835.3.peg.842.
- 2 H + ocdca + 1 octadecanoyl sn glycerol 3 phosphate -> H2O + 1 2 dioctadecanoyl sn glycerol 3 phosphate in the cytosol_0. Phospholipase A2 phosphatidate n C18 0 periplasm, encoded by unknown gene.
- CTP + 1 2 dioctadecanoyl sn glycerol 3 phosphate <-> PPi + H + CDP 1 2 dioctadecanoylglycerol in the cytosol_0. CDP diacylglycerol synthetase n C18 0, encoded by fig|1235835.3.peg.1649.
- L Serine + CDP 1 2 dioctadecanoylglycerol -> CMP + 2 H + phosphatidylserine dioctadecanoyl in the cytosol_0. Phosphatidylserine syntase n C18 0, encoded by unknown gene.
- 2 H + phosphatidylserine dioctadecanoyl -> CO2 + phosphatidylethanolamine dioctadecanoyl in the cytosol_0. Phosphatidylserine decarboxylase n C18 0, encoded by unknown gene.
- ATP + 1 2 Diacyl sn glycerol dioctadecanoyl <-> ADP + 1 2 dioctadecanoyl sn glycerol 3 phosphate in the cytosol_0. diacylglycerol kinase n C18 0, encoded by fig|1235835.3.peg.866.
- H2O + 1 Acyl sn glycero 3 phosphoglycerol tetradec 7 enoyl <-> H + Glycerophosphoglycerol + tetradecenoate in the cytosol_0. Lysophospholipase L1 2 acylglycerophosphoglycerol n C14 1 periplasm, encoded by fig|1235835.3.peg.1937.
- H2O + 2 Acyl sn glycero 3 phosphoglycerol tetradecanoyl <-> H + Glycerophosphoglycerol + Myristic acid in the cytosol_0. Lysophospholipase L2 2 acylglycerophosphoglycerol n C14 0, encoded by fig|1235835.3.peg.1937.
- H2O + 2 Acyl sn glycero 3 phosphoglycerol octadec 11 enoyl <-> H + Glycerophosphoglycerol + octadecenoate in the cytosol_0. Lysophospholipase L2 2 acylglycerophosphoglycerol n C18 1, encoded by fig|1235835.3.peg.1937.
- H2O + 1 Acyl sn glycero 3 phosphoglycerol tetradecanoyl <-> H + Glycerophosphoglycerol + Myristic acid in the cytosol_0. Lysophospholipase L1 2 acylglycerophosphoglycerol n C14 0 periplasm, encoded by fig|1235835.3.peg.1937.
- H2O + 1 Acyl sn glycero 3 phosphoglycerol octadec 11 enoyl <-> H + Glycerophosphoglycerol + octadecenoate in the cytosol_0. Lysophospholipase L1 2 acylglycerophosphoglycerol n C18 1 periplasm, encoded by fig|1235835.3.peg.1937.
- H2O + 2 Acyl sn glycero 3 phosphoglycerol hexadec 9 enoyl <-> H + Glycerophosphoglycerol + hexadecenoate in the cytosol_0. Lysophospholipase L2 2 acylglycerophosphoglycerol n C16 1, encoded by fig|1235835.3.peg.1937.
- ATP + CoA + hexadecenoate -> PPi + AMP + Hexadecenoyl CoA in the cytosol_0. fatty acid CoA ligase hexadecenoate peroxisomal, encoded by fig|1235835.3.peg.842.
- ATP + CoA + octadecenoate -> PPi + AMP + Octadecenoyl CoA in the cytosol_0. fatty acid CoA ligase octadecenoate, encoded by fig|1235835.3.peg.842.
- ATP + CoA + Myristic acid -> PPi + AMP + H + Myristoyl CoA in the cytosol_0. acyl coenzyme A ligase, encoded by fig|1235835.3.peg.842.
- L Serine + CDP 1 2 dianteisoheptadecanoylglycerol -> CMP + 2 H + Dianteisoheptadecanoylphosphatidylserine in the cytosol_0. anteisoheptadecanoyl CDPdiacylglycerol serine O phosphatidyltransferase, encoded by unknown gene.
- 2 H + Dianteisoheptadecanoylphosphatidylserine -> CO2 + Dianteisoheptadecanoylphosphatidylethanolamine in the cytosol_0. anteisoheptadecanoyl phosphatidylserine decarboxylase, encoded by unknown gene.
- H + Malonyl CoA + ACP <-> CoA + Malonyl acyl carrierprotein in the cytosol_0. Malonyl CoA acyl carrier protein S malonyltransferase, encoded by (RefSeq.1235835.3.ASTA01000097.CDS.12896.13813.rev or (fig|1235835.3.peg.3236)) or RefSeq.1235835.3.ASTA01000031.CDS.61783.62967.rev.
- Malonyl acyl carrierprotein + 7 methyl octanoyl ACP -> CO2 + ACP + 9 methyl 3 oxo decanoyl ACP in the cytosol_0. 7 methyl octanoyl ACP malonyl acyl carrier protein C acyltransferase decarboxylating, encoded by (fig|1235835.3.peg.3239) and (fig|1235835.3.peg.3242).
- CoA + apo ACP <-> Adenosine 3 5 bisphosphate + ACP in the cytosol_0. CoA apo acyl carrier protein pantetheinephosphotransferase, encoded by RefSeq.1235835.3.ASTA01000035.CDS.17155.19785.rev or (fig|1235835.3.peg.1792) or (fig|1235835.3.peg.1760) or RefSeq.1235835.3.ASTA01000036.CDS.6543.9173.rev.
- H2O + Adenosine 3 5 bisphosphate -> Phosphate + AMP in the cytosol_0. Adenosine 3 5 bisphosphate 3 phosphohydrolase, encoded by unknown gene.
- CoA + 2 H + 12 methyl tetra decanoyl ACP <-> fa4coa + ACP in the cytosol_0. 12 methyl tetra decanoyl ACP acyl carrier protein transferase, encoded by RefSeq.1235835.3.ASTA01000097.CDS.12896.13813.rev or (fig|1235835.3.peg.3236).
- CoA + 2 H + 12 methyl tridecanoyl ACP <-> fa1coa + ACP in the cytosol_0. 12 methyl tridecanoyl ACP acyl carrier protein transferase, encoded by RefSeq.1235835.3.ASTA01000097.CDS.12896.13813.rev or (fig|1235835.3.peg.3236).
- Acetyl CoA + ACP <-> CoA + Acetyl ACP in the cytosol_0. acetyl CoA acyl carrier protein S acetyltransferase, encoded by ((fig|1235835.3.peg.3239) and (fig|1235835.3.peg.3242)) or RefSeq.1235835.3.ASTA01000031.CDS.61783.62967.rev.
- Malonyl acyl carrierprotein + Acetyl ACP -> CO2 + Acetoacetyl ACP + ACP in the cytosol_0. Acyl acyl carrier protein malonyl acyl carrier protein C acyltransferase decarboxylating, encoded by ((fig|1235835.3.peg.3239) and (fig|1235835.3.peg.3242)) or (fig|1235835.3.peg.208) or RefSeq.1235835.3.ASTA01000031.CDS.61783.62967.rev.
- NADP + R 3 Hydroxybutanoyl acyl carrier protein <-> NADPH + Acetoacetyl ACP in the cytosol_0. 3R 3 Hydroxybutanoyl acyl carrier protein NADP oxidoreductase, encoded by ((fig|1235835.3.peg.452) or (fig|1235835.3.peg.1622) or (fig|1235835.3.peg.1879) or (fig|1235835.3.peg.1626) or (fig|1235835.3.peg.3241) or (fig|1235835.3.peg.871)) or RefSeq.1235835.3.ASTA01000097.CDS.16379.17119.fwd or RefSeq.1235835.3.ASTA01000031.CDS.61783.62967.rev.
- CoA + 2 H + 15 methyl hexa decanoyl ACP <-> fa11coa + ACP in the cytosol_0. 15 methyl hexa decanoyl ACP acyl carrier protein transferase, encoded by RefSeq.1235835.3.ASTA01000097.CDS.12896.13813.rev or (fig|1235835.3.peg.3236).
- CoA + 2 H + 14 methyl pentadecanoyl ACP <-> fa6coa + ACP in the cytosol_0. 14 methyl pentadecanoyl ACP acyl carrier protein transferase, encoded by RefSeq.1235835.3.ASTA01000097.CDS.12896.13813.rev or (fig|1235835.3.peg.3236).
- NADPH + H + 9 methyl 3 oxo decanoyl ACP <-> NADP + 9 methyl 3 hydroxy decanoyl ACP in the cytosol_0. 9 methyl 3 oxo decanoyl ACP NADP oxidoreductase, encoded by (fig|1235835.3.peg.452) or (fig|1235835.3.peg.1622) or (fig|1235835.3.peg.1879) or (fig|1235835.3.peg.1626) or (fig|1235835.3.peg.3241) or (fig|1235835.3.peg.871).
- 9 methyl 3 hydroxy decanoyl ACP -> H2O + 9 methyl trans dec 2 enoyl ACP in the cytosol_0. 9 methyl 3 hydroxy decanoyl ACP hydro lyase, encoded by unknown gene.
- NADH + H + 9 methyl trans dec 2 enoyl ACP -> NAD + 9 methyl decanoyl ACP in the cytosol_0. 9 methyl trans dec 2 enoyl ACP NAD oxidoreductase A specific, encoded by unknown gene.
- Malonyl acyl carrierprotein + 9 methyl decanoyl ACP -> CO2 + ACP + 11 methyl 3 oxo dodecanoyl ACP in the cytosol_0. 9 methyl decanoyl ACP malonyl acyl carrier protein C acyltransferase decarboxylating, encoded by (fig|1235835.3.peg.3239) and (fig|1235835.3.peg.3242).
- NADPH + H + 11 methyl 3 oxo dodecanoyl ACP <-> NADP + 11 methyl 3 hydroxy dodecanoyl ACP in the cytosol_0. 11 methyl 3 oxo dodecanoyl ACP NADP oxidoreductase, encoded by (fig|1235835.3.peg.452) or (fig|1235835.3.peg.1622) or (fig|1235835.3.peg.1879) or (fig|1235835.3.peg.1626) or (fig|1235835.3.peg.3241) or (fig|1235835.3.peg.871).
- 11 methyl 3 hydroxy dodecanoyl ACP -> H2O + 11 methyl trans dodec 2 enoyl ACP in the cytosol_0. 11 methyl 3 hydroxy dodecanoyl ACP hydro lyase, encoded by unknown gene.
- NADH + H + 11 methyl trans dodec 2 enoyl ACP -> NAD + 11 methyl dodecanoyl ACP in the cytosol_0. 11 methyl trans dodec 2 enoyl ACP NAD oxidoreductase A specific, encoded by unknown gene.
- Malonyl acyl carrierprotein + 11 methyl dodecanoyl ACP -> CO2 + ACP + 13 methyl 3 oxo tetra decanoyl ACP in the cytosol_0. 11 methyl dodecanoyl ACP malonyl acyl carrier protein C acyltransferase decarboxylating, encoded by (fig|1235835.3.peg.3239) and (fig|1235835.3.peg.3242).
- NADPH + H + 13 methyl 3 oxo tetra decanoyl ACP <-> NADP + 13 methyl 3 hydroxy tetra decanoyl ACP in the cytosol_0. 13 methyl 3 oxo tetra decanoyl ACP NADP oxidoreductase, encoded by (fig|1235835.3.peg.452) or (fig|1235835.3.peg.1622) or (fig|1235835.3.peg.1879) or (fig|1235835.3.peg.1626) or (fig|1235835.3.peg.3241) or (fig|1235835.3.peg.871).
- 13 methyl 3 hydroxy tetra decanoyl ACP -> H2O + 13 methyl trans tetra dec 2 enoyl ACP in the cytosol_0. 13 methyl 3 hydroxy tetra decanoyl ACP hydro lyase, encoded by unknown gene.
- NADH + H + 13 methyl trans tetra dec 2 enoyl ACP -> NAD + 13 methyl tetra decanoyl ACP in the cytosol_0. 13 methyl trans tetra dec 2 enoyl ACP NAD oxidoreductase A specific, encoded by unknown gene.
- Malonyl acyl carrierprotein + 13 methyl tetra decanoyl ACP -> CO2 + ACP + 15 methyl 3 oxo hexa decanoyl ACP in the cytosol_0. 13 methyl tetra decanoyl ACP malonyl acyl carrier protein C acyltransferase decarboxylating, encoded by (fig|1235835.3.peg.3239) and (fig|1235835.3.peg.3242).